AGORA 1.03 Clostridium sp. SS2/1: Aminosugar metabolism
Organism: Clostridium sp. SS2/1
9 reactions and 12 genes.

1. Hexosaminidase, EC 3.2.1.52
   N,N-diacetylchitobiose + Water ⇌ 2 N-acetyl-D-glucosamine  (cytosol)
   Genes: 411484.7.peg.1928

2. N-acetylmannosamine 6-phosphate epimerase, EC 5.1.3.9
   N-acetyl-D-mannosamine 6-phosphate(2-) ⇌ N-acetyl-D-glucosamine 6-phosphate(2-)  (cytosol)
   Genes: 411484.7.peg.2338 or 411484.7.peg.982

3. N-Acetylglucosamine-6-Phosphate Deacetylase, EC 3.5.1.25
   N-acetyl-D-glucosamine 6-phosphate(2-) + Water → acetate + D-Glucosamine 6-phosphate  (cytosol)
   Genes: 411484.7.peg.986

4. Glucosamine-6-Phosphate Deaminase, EC 3.5.99.6
   D-Glucosamine 6-phosphate + Water → D-Fructose 6-phosphate + Ammonium  (cytosol)
   Genes: 411484.7.peg.2340

5. Glutamine-Fructose-6-Phosphate Transaminase, EC 2.6.1.16
   D-Fructose 6-phosphate + L-glutamine → D-Glucosamine 6-phosphate + L-glutamate(1-)  (cytosol)
   Genes: 411484.7.peg.1419

6. UDP-N-Acetylglucosamine Diphosphorylase, EC 2.7.7.23
   N-Acetyl-D-glucosamine 1-phosphate + proton + UTP → Diphosphate + UDP-N-acetyl-alpha-D-glucosamine(2-)  (cytosol)
   Genes: 411484.7.peg.497

7. UDP-N-Acetylglucosamine 4-Epimerase, EC 5.1.3.2, 5.1.3.7
   UDP-N-acetyl-alpha-D-glucosamine(2-) ⇌ UDP-N-acetyl-D-galactosamine(2-)  (cytosol)
   Genes: 411484.7.peg.2767 or 411484.7.peg.865

8. UDP-N-acetylglucosamine 1-carboxyvinyltransferase (EC 2.5.1.7)
   Phosphoenolpyruvate + UDP-N-acetyl-alpha-D-glucosamine(2-) ⇌ hydrogenphosphate + UDP-N-acetyl-3-O-(1-carboxyvinyl)-D-glucosamine  (cytosol)
   Genes: 411484.7.peg.1866

9. UDPgalactopyranose mutase, EC 5.4.99.9
   UDP-D-galactose(2-) → UDP-D-galacto-1,4-furanose  (cytosol)
   Genes: 411484.7.peg.2742 or 411484.7.peg.2765

Genes: 411484.7.peg.986, 411484.7.peg.1928, 411484.7.peg.2338, 411484.7.peg.982, 411484.7.peg.2340, 411484.7.peg.1419, 411484.7.peg.2767, 411484.7.peg.865, 411484.7.peg.1866, 411484.7.peg.497, 411484.7.peg.2742, 411484.7.peg.2765